Cardiolipin Biosynthesis CL(i-15:0/a-21:0/i-22:0/i-22:0) (SMP0425456)

Organism: Mus musculus
Category: Metabolite Pathway / Metabolic

Summary:
Cardiolipin (CL) is an important component of the inner mitochondrial membrane where it constitutes about 20% of the total lipid composition. It is essential for the optimal function of numerous enzymes that are involved in mitochondrial energy metabolism (Wikipedia). Cardiolipin biosynthesis occurs mainly in the mitochondria, but there also exists an alternative synthesis route for CDP-diacylglycerol that takes place in the endoplasmic reticulum. This second route may supplement this pathway. All membrane-localized enzymes are coloured dark green in the image. First, dihydroxyacetone phosphate (or glycerone phosphate) from glycolysis is used by the cytosolic enzyme glycerol-3-phosphate dehydrogenase [NAD(+)] to synthesize sn-glycerol 3-phosphate. Second, the mitochondrial outer membrane enzyme glycerol-3-phosphate acyltransferase esterifies an acyl-group to the sn-1 position of sn-glycerol 3-phosphate to form 1-acyl-sn-glycerol 3-phosphate (lysophosphatidic acid or LPA). Third, the enzyme 1-acyl-sn-glycerol-3-phosphate acyltransferase converts LPA into phosphatidic acid (PA or 1,2-diacyl-sn-glycerol 3-phosphate) by esterifying an acyl-group to the sn-2 position of the glycerol backbone. PA is then transferred to the inner mitochondrial membrane to continue cardiolipin synthesis. Fourth, magnesium-dependent phosphatidate cytidylyltransferase catalyzes the conversion of PA into CDP-diacylglycerol. Fifth, CDP-diacylglycerol--glycerol-3-phosphate 3-phosphatidyltransferase synthesizes phosphatidylglycerophosphate (PGP). Sixth, phosphatidylglycerophosphatase and protein-tyrosine phosphatase dephosphorylates PGP to form phosphatidylglycerol (PG). Last, cardiolipin synthase catalyzes the synthesis of cardiolipin by transferring a phosphatidyl group from a second CDP-diacylglycerol to PG. It requires a divalent metal cation cofactor.

References:
PMID 3027100, PMID 3755721, PMID 3015943, PMID 1721057, PMID 16682971, PMID 16141072